8-oxo-(d)GTP detoxification I in an organism or community that the file does not name
Subsystem of IAI1 (PaulineGHG/aucomana), a genome-scale metabolic model of an organism or community that the file does not name. It holds 4 reactions and 1 gene.

1. RXN-11409
   GTP + 2 hydroxyl radical → 8-oxo-GTP + H2O  (cytosol)

2. nucleoside triphosphate pyrophosphohydrolase, marked preference for dGTP (RXN-11397)
   8-oxo-GTP + H2O → H+ + 8-oxo-GMP + diphosphate  (cytosol)
   Genes: ECIAI1_0099

3. RXN-11410
   dGTP + 2 hydroxyl radical → 8-oxo-dGTP + H2O  (cytosol)

4. nucleoside triphosphate pyrophosphohydrolase, marked preference for dGTP (RXN-11396)
   8-oxo-dGTP + H2O → H+ + 8-oxo-dGMP + diphosphate  (cytosol)
   Genes: ECIAI1_0099